A KEGG organism pathway
Organism: Mycoplasmopsis maculosa (Prokaryotes > Bacteria > Mycoplasmatota > Mycoplasmopsis)
Derived from the reference map by orthology, which does not show that the pathway is active here.

[Reaction sequence 1]
Step 1: Glycerone phosphate <=> D-Glyceraldehyde 3-phosphate. D-Glyceraldehyde 3-phosphate <=> Glycerone phosphate (R01015, EC 5.3.1.1). Catalysed by triosephosphate isomerase (TIM): tpiA (NCTC10168_00126).
Step 2: D-Glyceraldehyde 3-phosphate <=> 3-Phospho-D-glyceroyl phosphate. D-Glyceraldehyde 3-phosphate + Orthophosphate + NAD+ <=> 3-Phospho-D-glyceroyl phosphate + NADH + H+ (R01061, EC 1.2.1.12). Catalysed by glyceraldehyde 3-phosphate dehydrogenase (phosphorylating): gap (NCTC10168_00602).
Step 3: 3-Phospho-D-glyceroyl phosphate <=> 3-Phospho-D-glycerate. ATP + 3-Phospho-D-glycerate <=> ADP + 3-Phospho-D-glyceroyl phosphate (R01512, EC 2.7.2.3). Catalysed by phosphoglycerate kinase: pgk (NCTC10168_00261).
Step 4: 3-Phospho-D-glycerate <=> 2-Phospho-D-glycerate. 2-Phospho-D-glycerate <=> 3-Phospho-D-glycerate (R01518, EC 5.4.2.12). Catalysed by 2,3-bisphosphoglycerate-independent phosphoglycerate mutase: pgam (NCTC10168_00509).
Step 5: 2-Phospho-D-glycerate <=> Phosphoenolpyruvate. 2-Phospho-D-glycerate <=> Phosphoenolpyruvate + H2O (R00658, EC 4.2.1.11). Catalysed by enolase 1/2/3: eno (NCTC10168_00681).
Step 6: Phosphoenolpyruvate <=> Pyruvate. ATP + Pyruvate <=> ADP + Phosphoenolpyruvate (R00200, EC 2.7.1.40). Catalysed by pyruvate kinase: pyk (NCTC10168_00384).

[Reaction sequence 2]
Step 1: Acetyl-CoA <=> Acetyl phosphate. Acetyl-CoA + Orthophosphate <=> CoA + Acetyl phosphate (R00230, EC 2.3.1.8). Catalysed by phosphate acetyltransferase: pta (NCTC10168_00389).
Step 2: Acetyl phosphate <=> Acetate. ATP + Acetate <=> ADP + Acetyl phosphate (R00315, EC 2.7.2.1). Catalysed by acetate kinase: ackA (NCTC10168_00388).

[Reaction sequence 3 (genes listed for only part of it)]
Step 1: alpha-D-Glucose <=> alpha-D-Glucose 6-phosphate. Reaction R01786 or R02189 or R09085. No gene is listed for this step.
Step 2: alpha-D-Glucose 6-phosphate <=> D-Fructose 6-phosphate (R13199, EC 5.3.1.9). Catalysed by glucose-6-phosphate isomerase: pgi_1 (NCTC10168_00192), pgi_2 (NCTC10168_00193).
Step 3: D-Fructose 6-phosphate <=> D-Fructose 1,6-bisphosphate. Reaction R00756 or R05805. No gene is listed for this step.
Step 4: D-Fructose 1,6-bisphosphate <=> Glycerone phosphate + D-Glyceraldehyde 3-phosphate (R01068, EC 4.1.2.13). Catalysed by fructose-bisphosphate aldolase, class II: fba (NCTC10168_00649).
Step 5: Glycerone phosphate <=> D-Glyceraldehyde 3-phosphate. Reaction R01015 (tpiA), as in step 1 of reaction sequence 1.
Step 6: D-Glyceraldehyde 3-phosphate <=> 3-Phospho-D-glyceroyl phosphate. Reaction R01061 (gap), as in step 2 of reaction sequence 1.
Step 7: 3-Phospho-D-glyceroyl phosphate <=> 3-Phospho-D-glycerate. Reaction R01512 (pgk), as in step 3 of reaction sequence 1.
Step 8: 3-Phospho-D-glycerate <=> 2-Phospho-D-glycerate. Reaction R01518 (pgam), as in step 4 of reaction sequence 1.
Step 9: 2-Phospho-D-glycerate <=> Phosphoenolpyruvate. Reaction R00658 (eno), as in step 5 of reaction sequence 1.
Step 10: Phosphoenolpyruvate <=> Pyruvate. Reaction R00200 (pyk), as in step 6 of reaction sequence 1.

[Reaction sequence 4 (genes listed for only part of it)]
Step 1: CO2 + D-Ribulose 1,5-bisphosphate <=> 3-Phospho-D-glycerate. Reaction R00024. No gene is listed for this step.
Step 2: 3-Phospho-D-glycerate <=> 3-Phospho-D-glyceroyl phosphate. Reaction R01512 (pgk), as in step 3 of reaction sequence 1.
Step 3: 3-Phospho-D-glyceroyl phosphate <=> D-Glyceraldehyde 3-phosphate. Reaction R01061 (gap), as in step 2 of reaction sequence 1.
Step 4: D-Glyceraldehyde 3-phosphate <=> Glycerone phosphate. Reaction R01015 (tpiA), as in step 1 of reaction sequence 1.
Step 5: D-Glyceraldehyde 3-phosphate + Glycerone phosphate <=> D-Fructose 1,6-bisphosphate. Reaction R01068 (fba), as in step 4 of reaction sequence 3.
Step 6: D-Fructose 1,6-bisphosphate <=> D-Fructose 6-phosphate. Reaction R00762. No gene is listed for this step.
Step 7: D-Fructose 6-phosphate + D-Glyceraldehyde 3-phosphate <=> D-Erythrose 4-phosphate + D-Xylulose 5-phosphate. Reaction R01067. No gene is listed for this step.
Step 8: D-Erythrose 4-phosphate + Glycerone phosphate <=> Sedoheptulose 1,7-bisphosphate. Sedoheptulose 1,7-bisphosphate <=> Glycerone phosphate + D-Erythrose 4-phosphate (R01829, EC 4.1.2.13). Catalysed by fructose-bisphosphate aldolase, class II: fba.
Step 9: From the product of step 7: D-Erythrose 4-phosphate + D-Fructose 6-phosphate <=> Sedoheptulose 7-phosphate + D-Glyceraldehyde 3-phosphate. Reaction R08575. No gene is listed for this step.
Step 10: From the product of step 8: Sedoheptulose 1,7-bisphosphate <=> Sedoheptulose 7-phosphate. Reaction R01845. No gene is listed for this step.
Step 11: Sedoheptulose 7-phosphate + D-Glyceraldehyde 3-phosphate <=> D-Ribose 5-phosphate + D-Xylulose 5-phosphate. Reaction R01641. No gene is listed for this step.
Step 12: D-Ribose 5-phosphate <=> D-Ribulose 5-phosphate (R01056, EC 5.3.1.6). Catalysed by ribose 5-phosphate isomerase B: rpiB (NCTC10168_00631).
Step 13: From the product of step 11: D-Xylulose 5-phosphate <=> D-Ribulose 5-phosphate. D-Ribulose 5-phosphate <=> D-Xylulose 5-phosphate (R01529, EC 5.1.3.1). Catalysed by ribulose-phosphate 3-epimerase: rpe (NCTC10168_00414).
Step 14: D-Ribulose 5-phosphate <=> D-Ribulose 1,5-bisphosphate. Reaction R01523. No gene is listed for this step.

[Reaction sequence 5 (genes listed for only part of it)]
Step 1: UMP <=> UDP. ATP + UMP <=> ADP + UDP (R00158, EC 2.7.4.22). Catalysed by uridylate kinase: pyrH (NCTC10168_00612).
Step 2: UDP <=> UTP. Reaction R00156. No gene is listed for this step.
Step 3: UTP <=> CTP. ATP + UTP + Ammonia <=> ADP + Orthophosphate + CTP (R00571, EC 6.3.4.2). Catalysed by CTP synthase: pyrG_1 (NCTC10168_00168). Alternatively: ATP + UTP + L-Glutamine + H2O <=> ADP + Orthophosphate + CTP + L-Glutamate (R00573, EC 6.3.4.2). Catalysed by CTP synthase: pyrG_1.
Step 4: CTP <=> CDP. Reaction R00570. No gene is listed for this step.

[Reaction sequence 6 (genes listed for only part of it)]
Step 1: Tetrahydrofolate <=> 5,10-Methylenetetrahydrofolate. 5,10-Methylenetetrahydrofolate + Glycine + H2O <=> Tetrahydrofolate + L-Serine (R00945, EC 2.1.2.1). Catalysed by glycine hydroxymethyltransferase: MCYN0465 (NCTC10168_00377).
Step 2: 5,10-Methylenetetrahydrofolate <=> 5,10-Methenyltetrahydrofolate. 5,10-Methylenetetrahydrofolate + NADP+ <=> 5,10-Methenyltetrahydrofolate + NADPH (R01220, EC 1.5.1.5). Catalysed by methylenetetrahydrofolate dehydrogenase (NADP+) / methenyltetrahydrofolate cyclohydrolase: folD (NCTC10168_00390).
Step 3: 5,10-Methenyltetrahydrofolate <=> 10-Formyltetrahydrofolate. 5,10-Methenyltetrahydrofolate + H2O <=> 10-Formyltetrahydrofolate + H+ (R01655, EC 3.5.4.9). Catalysed by methylenetetrahydrofolate dehydrogenase (NADP+) / methenyltetrahydrofolate cyclohydrolase: folD.
Step 4: 10-Formyltetrahydrofolate <=> Tetrahydrofolate. Reaction R00943. No gene is listed for this step.

[Reaction sequence 7 (genes listed for only part of it)]
Step 1: L-Methionine <=> S-Adenosyl-L-methionine. Orthophosphate + Diphosphate + S-Adenosyl-L-methionine <=> ATP + L-Methionine + H2O (R00177, EC 2.5.1.6). Catalysed by S-adenosylmethionine synthetase: metK (NCTC10168_00255).
Step 2: S-Adenosyl-L-methionine <=> S-Adenosyl-L-homocysteine. S-Adenosyl-L-methionine + DNA cytosine <=> S-Adenosyl-L-homocysteine + 5-Methylcytosine in DNA (R04858, EC 2.1.1.37). Catalysed by DNA (cytosine-5)-methyltransferase 1: dcm (NCTC10168_00116), banIM (NCTC10168_00467).
Step 3: S-Adenosyl-L-homocysteine <=> L-Homocysteine. Reaction R00192. No gene is listed for this step.
Step 4: L-Serine + L-Homocysteine <=> L-Cystathionine. Reaction R01290. No gene is listed for this step.

[Further reactions]
GTP <=> Formamidopyrimidine nucleoside triphosphate. GTP + H2O <=> Formamidopyrimidine nucleoside triphosphate (R00428, EC 3.5.4.16). Catalysed by GTP cyclohydrolase I: NCTC10168_00186.
Formamidopyrimidine nucleoside triphosphate <=> 2,5-Diaminopyrimidine nucleoside triphosphate. Formamidopyrimidine nucleoside triphosphate + H2O <=> 2,5-Diaminopyrimidine nucleoside triphosphate + Formate (R05046, EC 3.5.4.16). Catalysed by GTP cyclohydrolase I: NCTC10168_00186.
2,5-Diaminopyrimidine nucleoside triphosphate <=> 2,5-Diamino-6-(5'-triphosphoryl-3',4'-trihydroxy-2'-oxopentyl)-amino-4-oxopyrimidine (R05048, EC 3.5.4.16). Catalysed by GTP cyclohydrolase I: NCTC10168_00186.
2,5-Diamino-6-(5'-triphosphoryl-3',4'-trihydroxy-2'-oxopentyl)-amino-4-oxopyrimidine <=> 7,8-Dihydroneopterin 3'-triphosphate. 7,8-Dihydroneopterin 3'-triphosphate + H2O <=> 2,5-Diamino-6-(5'-triphosphoryl-3',4'-trihydroxy-2'-oxopentyl)-amino-4-oxopyrimidine (R04639, EC 3.5.4.16). Catalysed by GTP cyclohydrolase I: NCTC10168_00186.
Dihydrofolate <=> Tetrahydrofolate. Tetrahydrofolate + NAD+ <=> Dihydrofolate + NADH + H+ (R00936, EC 1.5.1.3). Catalysed by dihydrofolate reductase: folA (NCTC10168_00587).
Dihydrofolate <=> Tetrahydrofolate. Tetrahydrofolate + NADP+ <=> Dihydrofolate + NADPH + H+ (R00939, EC 1.5.1.3). Catalysed by dihydrofolate reductase: folA.
alpha-D-Glucose 6-phosphate <=> beta-D-Glucose 6-phosphate (R02739, EC 5.3.1.9). Catalysed by glucose-6-phosphate isomerase: pgi_1, pgi_2.
L-Glutamate <=> L-Glutamyl-tRNA(Glu). tRNA(Glu) + L-Glutamate + ATP <=> L-Glutamyl-tRNA(Glu) + Diphosphate + AMP (R05578, EC 6.1.1.24). Catalysed by nondiscriminating glutamyl-tRNA synthetase: gltX (NCTC10168_00252).
Glycine <=> Ammonia. Glycine + Tetrahydrofolate + NAD+ <=> 5,10-Methylenetetrahydrofolate + Ammonia + CO2 + NADH + H+ (R01221, EC 1.4.1.27). Catalysed by dihydrolipoyl dehydrogenase: trxB_1 (NCTC10168_00067), pdhC_1 (NCTC10168_00707).
Uridine <=> alpha-D-Ribose 1-phosphate. Uridine + Orthophosphate <=> Uracil + alpha-D-Ribose 1-phosphate (R01876, EC 2.4.2.2). Catalysed by pyrimidine-nucleoside phosphorylase: pdp (NCTC10168_00156).
Guanosine <=> alpha-D-Ribose 1-phosphate. Guanosine + Orthophosphate <=> Guanine + alpha-D-Ribose 1-phosphate (R02147, EC 2.4.2.1). Catalysed by purine-nucleoside phosphorylase: deoD_1 (NCTC10168_00155), deoD3 (NCTC10168_00351), deoD_2 (NCTC10168_00714).
5-Amino-6-(5'-phospho-D-ribitylamino)uracil <=> 5-Amino-6-(1-D-ribitylamino)uracil. 5-Amino-6-(5'-phospho-D-ribitylamino)uracil + H2O <=> 5-Amino-6-(1-D-ribitylamino)uracil + Orthophosphate (R07280, EC 3.1.3.104). Catalysed by 5-amino-6-(5-phospho-D-ribitylamino)uracil phosphatase: cof (NCTC10168_00598).
Riboflavin <=> FMN. ATP + Riboflavin <=> ADP + FMN (R00549, EC 2.7.1.26). Catalysed by riboflavin kinase / FMN adenylyltransferase: ribF (NCTC10168_00731).
FMN <=> FAD. ATP + FMN <=> Diphosphate + FAD (R00161, EC 2.7.7.2). Catalysed by riboflavin kinase / FMN adenylyltransferase: ribF.
Adenylyl-[sulfur-carrier protein] <=> Thiocarboxy-[sulfur-carrier protein]. [Enzyme]-S-sulfanylcysteine + Adenylyl-[sulfur-carrier protein] + Reduced acceptor <=> AMP + Thiocarboxy-[sulfur-carrier protein] + [Enzyme]-cysteine + Acceptor (R07461, EC 2.8.1.4). Catalysed by tRNA uracil 4-sulfurtransferase: thiI (NCTC10168_00737).
Nicotinate D-ribonucleotide <=> Deamino-NAD+. ATP + Nicotinate D-ribonucleotide <=> Diphosphate + Deamino-NAD+ (R03005, EC 2.7.7.18). Catalysed by nicotinate-nucleotide adenylyltransferase: nadD (NCTC10168_00372).
Enzyme N6-(dihydrolipoyl)lysine <=> Enzyme N6-(lipoyl)lysine. Enzyme N6-(dihydrolipoyl)lysine + NAD+ <=> Enzyme N6-(lipoyl)lysine + NADH + H+ (R07618, EC 1.8.1.4). Catalysed by dihydrolipoyl dehydrogenase: trxB_1, pdhC_1.
Anthraniloyl-CoA <=> 2-Methylquinolin-4-ol. Anthraniloyl-CoA + 2 Malonyl-CoA <=> 2-Methylquinolin-4-ol + 3 CO2 + 3 CoA (R12049, EC 2.3.1.-). Catalysed by acyl carrier protein: acpM (NCTC10168_00330).
Pantetheine 4'-phosphate <=> Dephospho-CoA. ATP + Pantetheine 4'-phosphate <=> Diphosphate + Dephospho-CoA (R03035, EC 2.7.7.3). Catalysed by pantetheine-phosphate adenylyltransferase: coaD (NCTC10168_00387).
Inosine <=> Hypoxanthine. Inosine + Orthophosphate <=> Hypoxanthine + alpha-D-Ribose 1-phosphate (R01863, EC 2.4.2.1). Catalysed by purine-nucleoside phosphorylase: deoD_1, deoD3, deoD_2.
Thiamin monophosphate <=> Thiamine. Thiamin monophosphate + H2O <=> Thiamine + Orthophosphate (R02135, EC 3.1.3.100). Catalysed by ribosome biogenesis GTPase / thiamine phosphate phosphatase: engC (NCTC10168_00413).
2-trans,6-trans-Farnesal <=> Farnesoic acid. 2-trans,6-trans-Farnesal + NAD+ + H2O <=> Farnesoic acid + NADH + H+ (R08146, EC 1.2.1.3). Catalysed by aldehyde dehydrogenase (NAD+): calB (NCTC10168_00181).
dTMP <=> dTDP. ATP + dTMP <=> ADP + dTDP (R02094, EC 2.7.4.9). Catalysed by dTMP kinase: MCYN0832 (NCTC10168_00505).
Carbamoyl phosphate <=> L-Citrulline. Carbamoyl phosphate + L-Ornithine <=> Orthophosphate + L-Citrulline (R01398, EC 2.1.3.3). Catalysed by ornithine carbamoyltransferase: pyrB (NCTC10168_00235).
Dephospho-CoA <=> CoA. ATP + Dephospho-CoA <=> ADP + CoA (R00130, EC 2.7.1.24). Catalysed by dephospho-CoA kinase: NCTC10168_00636.
3-Aminopropanal <=> beta-Alanine. 3-Aminopropanal + NAD+ + H2O <=> beta-Alanine + NADH + H+ (R00904, EC 1.2.1.3). Catalysed by aldehyde dehydrogenase (NAD+): calB.
AMP <=> ADP. ATP + AMP <=> 2 ADP (R00127, EC 2.7.4.3). Catalysed by adenylate kinase: adk (NCTC10168_00041).
GMP <=> GDP. ATP + GMP <=> ADP + GDP (R00332, EC 2.7.4.8). Catalysed by guanylate kinase: gmk (NCTC10168_00410).
N4-Acetylaminobutanal <=> 4-Acetamidobutanoate. N4-Acetylaminobutanal + NAD+ + H2O <=> 4-Acetamidobutanoate + NADH + H+ (R05050, EC 1.2.1.3). Catalysed by aldehyde dehydrogenase (NAD+): calB.
Dihydrolipoylprotein <=> Lipoylprotein. Dihydrolipoylprotein + NAD+ <=> Lipoylprotein + NADH + H+ (R03815, EC 1.8.1.4). Catalysed by dihydrolipoyl dehydrogenase: trxB_1, pdhC_1.
1-Acyl-sn-glycerol 3-phosphate <=> Phosphatidate. Phosphatidate + CoA <=> 1-Acyl-sn-glycerol 3-phosphate + Acyl-CoA (R02241, EC 2.3.1.51). Catalysed by 1-acyl-sn-glycerol-3-phosphate acyltransferase: plsC (NCTC10168_00443).
2,5-Dioxopentanoate <=> 2-Oxoglutarate. 2,5-Dioxopentanoate + NADP+ + H2O <=> 2-Oxoglutarate + NADPH + H+ (R00264, EC 1.2.1.3). Catalysed by aldehyde dehydrogenase (NAD+): calB.
Phosphatidate <=> CDP-diacylglycerol. CTP + Phosphatidate <=> Diphosphate + CDP-diacylglycerol (R01799, EC 2.7.7.41). Catalysed by phosphatidate cytidylyltransferase: cdsA (NCTC10168_00448).
D-Ribose 5-phosphate <=> 5-Phospho-alpha-D-ribose 1-diphosphate. ATP + D-Ribose 5-phosphate <=> AMP + 5-Phospho-alpha-D-ribose 1-diphosphate (R01049, EC 2.7.6.1). Catalysed by ribose-phosphate pyrophosphokinase: prs (NCTC10168_00589).
2-Oxoadipate <=> Glutaryl-CoA. 2-Oxoadipate + CoA + NAD+ <=> Glutaryl-CoA + CO2 + NADH + H+ (R01933, EC 1.2.1.-). Catalysed by dihydrolipoyl dehydrogenase: trxB_1, pdhC_1.
Octanoic acid <=> [Lipoyl-carrier protein E2]-N6-octanoyl-L-lysine. ATP + Octanoic acid + Lipoyl-carrier protein E2 <=> [Lipoyl-carrier protein E2]-N6-octanoyl-L-lysine + AMP + Diphosphate (R12429, EC 6.3.1.20). Catalysed by lipoate---protein ligase: lplA (NCTC10168_00553).
Retinol <=> Retinal. Retinol + NAD+ <=> Retinal + NADH + H+ (R02124, EC 1.1.1.1). Catalysed by alcohol dehydrogenase, propanol-preferring: adhT (NCTC10168_00004).
CoA <=> Acyl-carrier protein. CoA + Apo-[acyl-carrier protein] <=> Adenosine 3',5'-bisphosphate + Acyl-carrier protein (R01625, EC 2.7.8.7). Catalysed by holo-[acyl-carrier protein] synthase: acpS (NCTC10168_00444).
Propanoyl-CoA <=> Propanoyl phosphate. Propanoyl-CoA + Orthophosphate <=> Propanoyl phosphate + CoA (R00921, EC 2.3.1.8). Catalysed by phosphate acetyltransferase: pta.
Ammonia <=> Carbamoyl phosphate. ATP + Ammonia + HCO3- <=> ADP + Carbamoyl phosphate + H2O (R00150, EC 2.7.2.2). Catalysed by carbamate kinase: arcC (NCTC10168_00234).
Acetaldehyde <=> Acetate. Acetaldehyde + NAD+ + H2O <=> Acetate + NADH + H+ (R00710, EC 1.2.1.3). Catalysed by aldehyde dehydrogenase (NAD+): calB.
Pyruvate <=> Acetyl-CoA. Pyruvate + CoA + NAD+ <=> Acetyl-CoA + CO2 + NADH + H+ (R00209, EC 1.2.1.104). Catalysed by pyruvate dehydrogenase E1 component subunit alpha: pdhA (NCTC10168_00710); pyruvate dehydrogenase E1 component subunit beta: pdhB (NCTC10168_00709); dihydrolipoyl dehydrogenase: trxB_1, pdhC_1; pyruvate dehydrogenase E2 component (dihydrolipoyllysine-residue acetyltransferase): pdhC_2 (NCTC10168_00708).
Pyruvate <=> (R)-Lactate. (R)-Lactate + NAD+ <=> Pyruvate + NADH + H+ (R00704, EC 1.1.1.28). Catalysed by D-lactate dehydrogenase: ldhA (NCTC10168_00122).
Phosphoenolpyruvate <=> Pyruvate. Nucleoside triphosphate + Pyruvate <=> NDP + Phosphoenolpyruvate (R02320, EC 2.7.1.40). Catalysed by pyruvate kinase: pyk.
2-Oxoglutarate <=> Succinyl-CoA. 2-Oxoglutarate + CoA + NAD+ <=> Succinyl-CoA + CO2 + NADH + H+ (R08549, EC 1.2.1.105). Catalysed by dihydrolipoyl dehydrogenase: trxB_1, pdhC_1.
5'-Methylthioadenosine <=> 5'-S-Methyl-5'-thioinosine. 5'-Methylthioadenosine + H2O <=> 5'-S-Methyl-5'-thioinosine + Ammonia (R09660, EC 3.5.4.31). Catalysed by 5-methylthioadenosine/S-adenosylhomocysteine deaminase: mtaD (NCTC10168_00006).
(S)-Methylmalonate semialdehyde <=> Methylmalonate. (S)-Methylmalonate semialdehyde + NAD+ + H2O <=> Methylmalonate + NADH + H+ (R03869, EC 1.2.1.3). Catalysed by aldehyde dehydrogenase (NAD+): calB.
GDP <=> GTP. GTP + Pyruvate <=> GDP + Phosphoenolpyruvate (R00430, EC 2.7.1.40). Catalysed by pyruvate kinase: pyk.
Guanine <=> GMP. GMP + Diphosphate <=> Guanine + 5-Phospho-alpha-D-ribose 1-diphosphate (R01229, EC 2.4.2.8). Catalysed by hypoxanthine phosphoribosyltransferase: hpt (NCTC10168_00289).
Xanthine <=> Xanthosine 5'-phosphate. Xanthosine 5'-phosphate + Diphosphate <=> Xanthine + 5-Phospho-alpha-D-ribose 1-diphosphate (R02142, EC 2.4.2.8). Catalysed by hypoxanthine phosphoribosyltransferase: hpt.
Xanthosine <=> Xanthine. Xanthosine + Orthophosphate <=> Xanthine + alpha-D-Ribose 1-phosphate (R02297, EC 2.4.2.1). Catalysed by purine-nucleoside phosphorylase: deoD_1, deoD3, deoD_2.
Deoxyguanosine <=> Guanine. Deoxyguanosine + Orthophosphate <=> Guanine + 2-Deoxy-D-ribose 1-phosphate (R01969, EC 2.4.2.1). Catalysed by purine-nucleoside phosphorylase: deoD_1, deoD3, deoD_2.
Dihydrofolate <=> Folate. Dihydrofolate + NAD+ <=> Folate + NADH + H+ (R02235, EC 1.5.1.3). Catalysed by dihydrofolate reductase: folA.
Folate <=> Tetrahydrofolate. Tetrahydrofolate + 2 NAD+ <=> Folate + 2 NADH + 2 H+ (R00937, EC 1.5.1.3). Catalysed by dihydrofolate reductase: folA.
Tetrahydrofolate <=> 10-Formyltetrahydrofolate. L-Methionyl-tRNA + 10-Formyltetrahydrofolate <=> Tetrahydrofolate + N-Formylmethionyl-tRNA (R03940, EC 2.1.2.9). Catalysed by methionyl-tRNA formyltransferase: MCYN0480 (NCTC10168_00601).
Folate <=> Tetrahydrofolate. Tetrahydrofolate + 2 NADP+ <=> Folate + 2 NADPH + 2 H+ (R00940, EC 1.5.1.3). Catalysed by dihydrofolate reductase: folA.
Dihydrofolate <=> Folate. Dihydrofolate + NADP+ <=> Folate + NADPH + H+ (R02236, EC 1.5.1.3). Catalysed by dihydrofolate reductase: folA.
Adenosine <=> Adenine. Adenosine + Orthophosphate <=> Adenine + alpha-D-Ribose 1-phosphate (R01561, EC 2.4.2.1). Catalysed by purine-nucleoside phosphorylase: deoD_1, deoD3, deoD_2.
AMP <=> Adenine. AMP + Diphosphate <=> Adenine + 5-Phospho-alpha-D-ribose 1-diphosphate (R00190, EC 2.4.2.7). Catalysed by adenine phosphoribosyltransferase: apt (NCTC10168_00450).
dATP <=> dADP. dATP + Pyruvate <=> dADP + Phosphoenolpyruvate (R01138, EC 2.7.1.40). Catalysed by pyruvate kinase: pyk.
dADP <=> dAMP. ATP + dAMP <=> ADP + dADP (R01547, EC 2.7.4.3). Catalysed by adenylate kinase: adk.
Deoxyadenosine <=> Adenine. Deoxyadenosine + Orthophosphate <=> Adenine + 2-Deoxy-D-ribose 1-phosphate (R02557, EC 2.4.2.1). Catalysed by purine-nucleoside phosphorylase: deoD_1, deoD3, deoD_2.
1-(5'-Phosphoribosyl)-5-amino-4-imidazolecarboxamide <=> 5-Amino-4-imidazolecarboxyamide. 1-(5'-Phosphoribosyl)-5-amino-4-imidazolecarboxamide + Diphosphate <=> 5-Amino-4-imidazolecarboxyamide + 5-Phospho-alpha-D-ribose 1-diphosphate (R04378, EC 2.4.2.7). Catalysed by adenine phosphoribosyltransferase: apt.
Hypoxanthine <=> Deoxyinosine. Deoxyinosine + Orthophosphate <=> Hypoxanthine + 2-Deoxy-D-ribose 1-phosphate (R02748, EC 2.4.2.1). Catalysed by purine-nucleoside phosphorylase: deoD_1, deoD3, deoD_2.
IMP <=> Hypoxanthine. IMP + Diphosphate <=> Hypoxanthine + 5-Phospho-alpha-D-ribose 1-diphosphate (R01132, EC 2.4.2.8). Catalysed by hypoxanthine phosphoribosyltransferase: hpt.
D-Fructose 1-phosphate <=> Glycerone phosphate. D-Fructose 1-phosphate <=> Glycerone phosphate + D-Glyceraldehyde (R02568, EC 4.1.2.13). Catalysed by fructose-bisphosphate aldolase, class II: fba.
alpha-D-Glucose 6-phosphate <=> alpha-D-Glucose. Protein N(pi)-phospho-L-histidine + D-Glucose <=> Protein histidine + alpha-D-Glucose 6-phosphate (R02738, EC 2.7.1.199). Catalysed by sugar PTS system EIIA component: glcB (NCTC10168_00121).
Cytidine <=> Uridine. Cytidine + H2O <=> Uridine + Ammonia (R01878, EC 3.5.4.5). Catalysed by cytidine deaminase: MCYN0572 (NCTC10168_00627).
Cytidine <=> Cytosine. Cytidine + Orthophosphate <=> Cytosine + alpha-D-Ribose 1-phosphate (R02296, EC 2.4.2.2). Catalysed by pyrimidine-nucleoside phosphorylase: pdp.
CDP <=> CMP. ATP + CMP <=> ADP + CDP (R00512, EC 2.7.4.25). Catalysed by CMP/dCMP kinase: cmk (NCTC10168_00345).
dUDP <=> dUMP. ATP + dUMP <=> ADP + dUDP (R02098, EC 2.7.4.9). Catalysed by dTMP kinase: MCYN0832.
dUMP <=> dCMP. dCMP + H2O <=> dUMP + Ammonia (R01663, EC 3.5.4.12). Catalysed by dCMP deaminase: NCTC10168_00590.
L-Serine <=> 5,10-Methylenetetrahydromethanopterin. L-Serine + 5,6,7,8-Tetrahydromethanopterin <=> 5,10-Methylenetetrahydromethanopterin + Glycine + H2O (R09099, EC 2.1.2.1). Catalysed by glycine hydroxymethyltransferase: MCYN0465.
alpha-D-Ribose 1-phosphate <=> D-Ribose 5-phosphate (R01057, EC 5.4.2.7). Catalysed by phosphopentomutase: deoB (NCTC10168_00075).
UMP <=> Uracil. UMP + Diphosphate <=> Uracil + 5-Phospho-alpha-D-ribose 1-diphosphate (R00966, EC 2.4.2.9). Catalysed by uracil phosphoribosyltransferase: upp (NCTC10168_00205).
Thiamin diphosphate <=> Thiamin monophosphate. Thiamin diphosphate + H2O <=> Thiamin monophosphate + Orthophosphate (R00615, EC 3.6.1.-). Catalysed by ribosome biogenesis GTPase / thiamine phosphate phosphatase: engC.
Thiamin diphosphate <=> Thiamin triphosphate. Thiamin diphosphate + ADP <=> Thiamin triphosphate + AMP (R11319, EC 2.7.4.3). Catalysed by adenylate kinase: adk.
D-Glucuronolactone <=> D-Glucarate. D-Glucuronolactone + NAD+ + 2 H2O <=> D-Glucarate + NADH + H+ (R02957, EC 1.2.1.3). Catalysed by aldehyde dehydrogenase (NAD+): calB.
Indole-3-acetaldehyde <=> Indole-3-acetate. Indole-3-acetaldehyde + NAD+ + H2O <=> Indole-3-acetate + NADH + H+ (R02678, EC 1.2.1.3). Catalysed by aldehyde dehydrogenase (NAD+): calB.
Nicotinate D-ribonucleotide <=> Nicotinate. Nicotinate D-ribonucleotide + Diphosphate + ADP + Orthophosphate <=> Nicotinate + 5-Phospho-alpha-D-ribose 1-diphosphate + ATP + H2O + H+ (R01724, EC 6.3.4.21). Catalysed by nicotinate phosphoribosyltransferase: pncB (NCTC10168_00259).
Nicotinate D-ribonucleoside <=> Nicotinate. Nicotinate D-ribonucleoside + Orthophosphate <=> Nicotinate + alpha-D-Ribose 1-phosphate + H+ (R02295, EC 2.4.2.1). Catalysed by purine-nucleoside phosphorylase: deoD_1, deoD3, deoD_2.
dGDP <=> dGTP. dGTP + Pyruvate <=> dGDP + Phosphoenolpyruvate (R01858, EC 2.7.1.40). Catalysed by pyruvate kinase: pyk.
dGDP <=> dGMP. ATP + dGMP <=> ADP + dGDP (R02090, EC 2.7.4.8). Catalysed by guanylate kinase: gmk.
dCDP <=> dCMP. ATP + dCMP <=> ADP + dCDP (R01665, EC 2.7.4.25). Catalysed by CMP/dCMP kinase: cmk.
L-Citrulline <=> L-Arginine. L-Arginine + H2O <=> L-Citrulline + Ammonia (R00552, EC 3.5.3.6). Catalysed by arginine deiminase: arcA (NCTC10168_00236).
Thymine <=> Thymidine. Thymidine + Orthophosphate <=> Thymine + 2-Deoxy-D-ribose 1-phosphate (R01570, EC 2.4.2.2). Catalysed by pyrimidine-nucleoside phosphorylase: pdp.
Thymidine <=> dTMP. ATP + Thymidine <=> ADP + dTMP (R01567, EC 2.7.1.21). Catalysed by thymidine kinase: tdk (NCTC10168_00460).
S-Adenosyl-L-homocysteine <=> S-Inosyl-L-homocysteine. S-Adenosyl-L-homocysteine + H2O <=> S-Inosyl-L-homocysteine + Ammonia (R00193, EC 3.5.4.28). Catalysed by 5-methylthioadenosine/S-adenosylhomocysteine deaminase: mtaD.
Tetrahydrobiopterin <=> 7,8-Dihydrobiopterin. Tetrahydrobiopterin + NADP+ <=> 7,8-Dihydrobiopterin + NADPH + H+ (R11765, EC 1.5.1.3). Catalysed by dihydrofolate reductase: folA.
Propanoate <=> Propanoyl phosphate. ATP + Propanoate <=> ADP + Propanoyl phosphate (R01353, EC 2.7.2.1). Catalysed by acetate kinase: ackA.
4-Aminobutyraldehyde <=> 4-Aminobutanoate. 4-Aminobutyraldehyde + NADP+ + H2O <=> 4-Aminobutanoate + NADPH + H+ (R01986, EC 1.2.1.3). Catalysed by aldehyde dehydrogenase (NAD+): calB.
4-Aminobutyraldehyde <=> 4-Aminobutanoate. 4-Aminobutyraldehyde + NAD+ + H2O <=> 4-Aminobutanoate + NADH + H+ (R02549, EC 1.2.1.3). Catalysed by aldehyde dehydrogenase (NAD+): calB.
3,4-Dihydroxymandelaldehyde <=> 3,4-Dihydroxyphenylethyleneglycol. 3,4-Dihydroxyphenylethyleneglycol + NAD+ <=> 3,4-Dihydroxymandelaldehyde + NADH + H+ (R04880, EC 1.1.1.1). Catalysed by alcohol dehydrogenase, propanol-preferring: adhT.
3'-Phosphoadenylyl sulfate <=> Adenylyl sulfate. 3'-Phosphoadenylyl sulfate + H2O <=> Adenylyl sulfate + Orthophosphate (R00508, EC 3.1.3.7). Catalysed by bifunctional oligoribonuclease and PAP phosphatase NrnA: nrnA_1 (NCTC10168_00771), nrnA_2 (NCTC10168_00772).
sn-Glycerol 3-phosphate <=> Glycerone phosphate. sn-Glycerol 3-phosphate + NAD+ <=> Glycerone phosphate + NADH + H+ (R00842, EC 1.1.1.94). Catalysed by glycerol-3-phosphate dehydrogenase (NAD(P)+): gpsA (NCTC10168_00606).
sn-Glycerol 3-phosphate <=> Glycerone phosphate. sn-Glycerol 3-phosphate + NADP+ <=> Glycerone phosphate + NADPH + H+ (R00844, EC 1.1.1.94). Catalysed by glycerol-3-phosphate dehydrogenase (NAD(P)+): gpsA.
sn-Glycerol 3-phosphate <=> 1-Acyl-sn-glycerol 3-phosphate. Acyl phosphate + sn-Glycerol 3-phosphate <=> 1-Acyl-sn-glycerol 3-phosphate + Orthophosphate (R12241, EC 2.3.1.275). Catalysed by acyl phosphate:glycerol-3-phosphate acyltransferase: plsY (NCTC10168_00158).
CDP-diacylglycerol <=> Phosphatidylglycerophosphate. CDP-diacylglycerol + sn-Glycerol 3-phosphate <=> CMP + Phosphatidylglycerophosphate (R01801, EC 2.7.8.5). Catalysed by CDP-diacylglycerol---glycerol-3-phosphate 3-phosphatidyltransferase: pgsA (NCTC10168_00512).
D-Glucose 6-phosphate <=> D-Fructose 6-phosphate (R00771, EC 5.3.1.9). Catalysed by glucose-6-phosphate isomerase: pgi_1, pgi_2.
Cys-Gly <=> Glycine + L-Cysteine. Cys-Gly + H2O <=> L-Cysteine + Glycine (R00899, EC 3.4.11.1). Catalysed by leucyl aminopeptidase: pepA_1 (NCTC10168_00282), pepA_2 (NCTC10168_00461).
R-S-Cysteinylglycine <=> S-Substituted L-cysteine. R-S-Cysteinylglycine + H2O <=> S-Substituted L-cysteine + Glycine (R04951, EC 3.4.11.1). Catalysed by leucyl aminopeptidase: pepA_1, pepA_2.
Peptide <=> L-Proline. Peptide + H2O <=> L-Proline + Peptide (R00135, EC 3.4.11.5). Catalysed by proline iminopeptidase: pip (NCTC10168_00376).
L-Asparagine <=> L-Aspartate. ATP + L-Aspartate + Ammonia <=> AMP + Diphosphate + L-Asparagine (R00483, EC 6.3.1.1). Catalysed by aspartate--ammonia ligase: asnA (NCTC10168_00550).
Ethanol <=> Acetaldehyde. Ethanol + NAD+ <=> Acetaldehyde + NADH + H+ (R00754, EC 1.1.1.1). Catalysed by alcohol dehydrogenase, propanol-preferring: adhT.
Imidazole-4-acetaldehyde <=> Imidazole-4-acetate. Imidazole-4-acetaldehyde + NAD+ + H2O <=> Imidazole-4-acetate + NADH + H+ (R04065, EC 1.2.1.3). Catalysed by aldehyde dehydrogenase (NAD+): calB.
Nicotinamide-beta-riboside <=> Nicotinamide. Nicotinamide-beta-riboside + Orthophosphate <=> Nicotinamide + alpha-D-Ribose 1-phosphate (R02294, EC 2.4.2.1). Catalysed by purine-nucleoside phosphorylase: deoD_1, deoD3, deoD_2.
Nicotinamide D-ribonucleotide <=> NAD+. ATP + Nicotinamide D-ribonucleotide <=> Diphosphate + NAD+ (R00137, EC 2.7.7.18). Catalysed by nicotinate-nucleotide adenylyltransferase: nadD.
Deoxycytidine <=> Deoxyuridine. Deoxycytidine + H2O <=> Deoxyuridine + Ammonia (R02485, EC 3.5.4.5). Catalysed by cytidine deaminase: MCYN0572.
Deoxyuridine <=> dUMP. ATP + Deoxyuridine <=> ADP + dUMP (R02099, EC 2.7.1.21). Catalysed by thymidine kinase: tdk.
Deoxyuridine <=> Uracil. Deoxyuridine + Orthophosphate <=> Uracil + 2-Deoxy-D-ribose 1-phosphate (R02484, EC 2.4.2.2, 2.4.2.1). Catalysed by pyrimidine-nucleoside phosphorylase: pdp; purine-nucleoside phosphorylase: deoD_1, deoD3, deoD_2.
beta-D-Fructose 6-phosphate <=> alpha-D-Glucose 6-phosphate. alpha-D-Glucose 6-phosphate <=> beta-D-Fructose 6-phosphate (R02740, EC 5.3.1.9). Catalysed by glucose-6-phosphate isomerase: pgi_1, pgi_2.
2-Deoxy-D-ribose 1-phosphate <=> 2-Deoxy-D-ribose 5-phosphate (R02749, EC 5.4.2.7). Catalysed by phosphopentomutase: deoB.
2-Deoxy-D-ribose 5-phosphate <=> D-Glyceraldehyde 3-phosphate. 2-Deoxy-D-ribose 5-phosphate <=> D-Glyceraldehyde 3-phosphate + Acetaldehyde (R01066, EC 4.1.2.4). Catalysed by deoxyribose-phosphate aldolase: deoC (NCTC10168_00157).
4-Trimethylammoniobutanal <=> 4-Trimethylammoniobutanoate. 4-Trimethylammoniobutanal + NAD+ + H2O <=> 4-Trimethylammoniobutanoate + NADH + H+ (R03283, EC 1.2.1.3). Catalysed by aldehyde dehydrogenase (NAD+): calB.
2',3'-Cyclic AMP <=> 3'-AMP. 2',3'-Cyclic AMP + H2O <=> 3'-AMP (R03537, EC 3.1.4.16). Catalysed by 2',3'-cyclic-nucleotide 2'-phosphodiesterase: ymdB (NCTC10168_00011).
2',3'-Cyclic UMP <=> 3'-UMP. 2',3'-Cyclic UMP + H2O <=> 3'-UMP (R03538, EC 3.1.4.16). Catalysed by 2',3'-cyclic-nucleotide 2'-phosphodiesterase: ymdB.
Carbamate <=> Carbamoyl phosphate. ATP + Carbamate <=> ADP + Carbamoyl phosphate (R01395, EC 2.7.2.2). Catalysed by carbamate kinase: arcC.
D-Allose 6-phosphate <=> D-Allulose 6-phosphate (R09030, EC 5.3.1.6). Catalysed by ribose 5-phosphate isomerase B: rpiB.
L-Selenocysteine <=> L-Alanine + Hydrogen selenide. L-Selenocysteine + Reduced acceptor <=> Hydrogen selenide + L-Alanine + Acceptor (R03599, EC 4.4.1.16). Catalysed by cysteine desulfurase / selenocysteine lyase: sufS (NCTC10168_00375).
Glutaminyl-tRNA <=> L-Glutamyl-tRNA(Gln). Glutaminyl-tRNA + L-Glutamate + Orthophosphate + ADP <=> L-Glutamyl-tRNA(Gln) + L-Glutamine + ATP + H2O (R03905, EC 6.3.5.7). Catalysed by aspartyl-tRNA(Asn)/glutamyl-tRNA(Gln) amidotransferase subunit A: gatA (NCTC10168_00438); aspartyl-tRNA(Asn)/glutamyl-tRNA(Gln) amidotransferase subunit B: MCYN0324 (NCTC10168_00437); aspartyl-tRNA(Asn)/glutamyl-tRNA(Gln) amidotransferase subunit C: gatC (NCTC10168_00439).
L-Glutamyl-tRNA(Gln) <=> L-Glutamate. ATP + L-Glutamate + tRNA(Gln) <=> AMP + Diphosphate + L-Glutamyl-tRNA(Gln) (R03651, EC 6.1.1.24). Catalysed by nondiscriminating glutamyl-tRNA synthetase: gltX.
2',3'-Cyclic CMP <=> 3'-CMP. 2',3'-Cyclic CMP + H2O <=> 3'-CMP (R03929, EC 3.1.4.16). Catalysed by 2',3'-cyclic-nucleotide 2'-phosphodiesterase: ymdB.
5-Hydroxyindoleacetaldehyde <=> 5-Hydroxyindoleacetate. 5-Hydroxyindoleacetaldehyde + NAD+ + H2O <=> 5-Hydroxyindoleacetate + H+ + NADH (R04903, EC 1.2.1.3). Catalysed by aldehyde dehydrogenase (NAD+): calB.
L-Selenomethionine <=> Selenomethionyl-tRNA(Met). ATP + L-Selenomethionine + tRNA(Met) <=> AMP + Diphosphate + Selenomethionyl-tRNA(Met) (R04773, EC 6.1.1.10). Catalysed by methionyl-tRNA synthetase: metG (NCTC10168_00406).
2',3'-Cyclic GMP <=> Guanosine 3'-phosphate. 2',3'-Cyclic GMP + H2O <=> Guanosine 3'-phosphate (R05135, EC 3.1.4.16). Catalysed by 2',3'-cyclic-nucleotide 2'-phosphodiesterase: ymdB.
trans-3-Chloroacrylic acid <=> trans-3-Chloroallyl aldehyde. trans-3-Chloroallyl aldehyde + H2O <=> trans-3-Chloroacrylic acid + 2 H+ (R05237, EC 1.2.1.3). Catalysed by aldehyde dehydrogenase (NAD+): calB.
trans-3-Chloroallyl aldehyde <=> trans-3-Chloro-2-propene-1-ol. trans-3-Chloro-2-propene-1-ol + NAD+ <=> trans-3-Chloroallyl aldehyde + NADH + H+ (R05233, EC 1.1.1.1). Catalysed by alcohol dehydrogenase, propanol-preferring: adhT.
cis-3-Chloroacrylic acid <=> cis-3-Chloroallyl aldehyde. cis-3-Chloroallyl aldehyde + H2O <=> cis-3-Chloroacrylic acid + 2 H+ (R05238, EC 1.2.1.3). Catalysed by aldehyde dehydrogenase (NAD+): calB.
cis-3-Chloroallyl aldehyde <=> cis-3-Chloro-2-propene-1-ol. cis-3-Chloro-2-propene-1-ol + NAD+ <=> cis-3-Chloroallyl aldehyde + NADH + H+ (R05234, EC 1.1.1.1). Catalysed by alcohol dehydrogenase, propanol-preferring: adhT.
Chloroacetic acid <=> Chloroacetaldehyde. Chloroacetaldehyde + NAD+ + H2O <=> Chloroacetic acid + NADH + H+ (R05286, EC 1.2.1.3). Catalysed by aldehyde dehydrogenase (NAD+): calB.
(R)-Lipoate <=> Lipoyl-AMP. ATP + (R)-Lipoate <=> Diphosphate + Lipoyl-AMP (R07770, EC 6.3.1.20). Catalysed by lipoate---protein ligase: lplA.
Propan-2-ol <=> Acetone. Propan-2-ol + NAD+ <=> Acetone + NADH + H+ (R10703, EC 1.1.1.-). Catalysed by alcohol dehydrogenase: gutB (NCTC10168_00600).
(R)-Lipoate <=> Enzyme N6-(lipoyl)lysine. ATP + (R)-Lipoate + [Lipoyl-carrier protein]-L-lysine <=> Protein N6-(lipoyl)lysine + AMP + Diphosphate (R11143, EC 6.3.1.20). Catalysed by lipoate---protein ligase: lplA.
Acyl-[acyl-carrier protein] <=> Acyl phosphate. Acyl-[acyl-carrier protein] + Orthophosphate <=> Acyl phosphate + Acyl-carrier protein (R12240, EC 2.3.1.274). Catalysed by phosphate acyltransferase: plsX (NCTC10168_00776).
(R)-Lipoate <=> Lipoylprotein. ATP + (R)-Lipoate + Glycine cleavage system H <=> Lipoylprotein + AMP + Diphosphate (R12433, EC 6.3.1.20). Catalysed by lipoate---protein ligase: lplA.
Dihydrolipoate <=> Dihydrolipoyl-AMP. ATP + Dihydrolipoate <=> Dihydrolipoyl-AMP + Diphosphate (R12434). Catalysed by lipoate---protein ligase: lplA.

[Other genes on the map]
NCTC10168_00064: F0F1 ATP synthase subunit A [K02108]
atpF (NCTC10168_00062): ATP synthase subunit b [K02109]
atpE (NCTC10168_00063): ATP synthase C chain, sodium ion specific (Lipid-bindingprotein) [K02110]
atpA_1 (NCTC10168_00060): ATP synthase F0F1 subunit alpha [K02111; EC 7.1.2.2, 7.2.2.1]
atpA_2 (NCTC10168_00652): ATP synthase F0F1 subunit alpha [K02111; EC 7.1.2.2, 7.2.2.1]
atpD (NCTC10168_00058): ATP synthase beta chain [K02112; EC 7.1.2.2, 7.2.2.1]
atpD-2 (NCTC10168_00651): ATP synthase F1 subunit beta [K02112; EC 7.1.2.2, 7.2.2.1]
atpH (NCTC10168_00061): ATP synthase subunit delta [K02113]
atpC (NCTC10168_00057): ATP synthase subunit epsilon [K02114]
atpG (NCTC10168_00059): F0F1 ATP synthase subunit gamma [K02115]

Name of this pathway: Metabolic pathways - Mycoplasmopsis maculosa
KEGG pathway mmau01100
Class: Pathway map

[Modules complete in this genome]
Glycolysis, core module involving three-carbon compounds (M00002)
PRPP biosynthesis, ribose-5P => PRPP (M00005)
F-type ATPase, prokaryotes and chloroplasts (M00157)
Phosphate acetyltransferase-acetate kinase pathway, acetyl-CoA => acetate (M00579)
Pyruvate oxidation, pyruvate => acetyl-CoA (M00307)
